One subsystem of SRR9274966.asm1 (Gibbons-Lab/2021_microbiome_course_data), a genome-scale metabolic model of an organism or community that the file does not name: 34 reactions and 4 genes.
The model file names no subsystems; reactions are grouped by the subsystem or pathway that their identifiers have in BiGG, VMH, KEGG or MetaCyc, so a group may be only a fragment of its pathway.

1. Acetyl-CoA C-acyltransferase (hexanoyl-CoA) (r), EC 2.3.1.9
   Acetyl-CoA + Hexanoyl-CoA (n-C6:0CoA) ⇌ 3-Oxooctanoyl-CoA + CoA  (cytosol)
   MetaNetX MNXR95197

2. 3-hydroxyacyl-CoA dehydrogenase (3-oxooctanoyl-CoA), EC 1.1.1.211, 1.1.1.35
   3-Oxooctanoyl-CoA + H+ + NADH ⇌ (S)-3-Hydroxyoctanoyl-CoA + NAD+  (cytosol)
   Genes: k141_70_70
   Rhea 31195, 31196; KEGG R04745; MetaNetX MNXR100544

3. 3-hydroxyacyl-CoA dehydratase (3-hydroxyoctanoyl-CoA), EC 4.2.1.17, 4.2.1.74
   (S)-3-Hydroxyoctanoyl-CoA ⇌ H2O + Trans-Oct-2-enoyl-CoA  (cytosol)
   Genes: k141_70_70
   Rhea 31199, 31200; KEGG R04746; MetaNetX MNXR97888

4. Acyl-CoA dehydrogenase (octanoyl-CoA), EC 1.3.3.6, 1.3.8.7, 1.3.8.8, 1.3.99.-, 1.3.99.3
   FAD + Octanoyl-CoA (n-C8:0CoA) ⇌ FADH2 + Trans-Oct-2-enoyl-CoA  (cytosol)
   Rhea 30943, 30944; KEGG R03777; MetaNetX MNXR95304

5. 3-hydroxyacyl-CoA dehydrogenase (3-oxooctanoyl-CoA), EC 1.1.1.211, 1.1.1.35
   (S)-3-Hydroxyoctanoyl-CoA + NAD+ → 3-Oxooctanoyl-CoA + H+ + NADH  (cytosol)
   Genes: k141_70_70
   Rhea 31195, 31196; KEGG R04745; MetaNetX MNXR100544

6. Acetyl-CoA C-acyltransferase (octanoyl-CoA) (r), EC 2.3.1.16, 2.3.1.9
   Acetyl-CoA + Octanoyl-CoA (n-C8:0CoA) ⇌ 3-Oxodecanoyl-CoA + CoA  (cytosol)
   Rhea 31087, 31088; KEGG R03778; MetaNetX MNXR95198

7. 3-hydroxyacyl-CoA dehydrogenase (3-oxodecanoyl-CoA), EC 1.1.1.211, 1.1.1.35
   3-Oxodecanoyl-CoA + H+ + NADH ⇌ (S)-3-Hydroxydecanoyl-CoA + NAD+  (cytosol)
   Genes: k141_70_70
   Rhea 31187, 31188; KEGG R04743; MetaNetX MNXR100545

8. 3-hydroxyacyl-CoA dehydratase (3-hydroxydecanoyl-CoA), EC 4.2.1.17, 4.2.1.74
   (S)-3-Hydroxydecanoyl-CoA ⇌ Trans-Dec-2-enoyl-CoA + H2O  (cytosol)
   Genes: k141_70_70
   Rhea 31191, 31192; KEGG R04744; MetaNetX MNXR97889

9. 3-hydroxyacyl-CoA dehydrogenase (3-oxodecanoyl-CoA), EC 1.1.1.211, 1.1.1.35
   (S)-3-Hydroxydecanoyl-CoA + NAD+ → 3-Oxodecanoyl-CoA + H+ + NADH  (cytosol)
   Genes: k141_70_70
   Rhea 31187, 31188; KEGG R04743; MetaNetX MNXR100545

10. Acetyl-CoA carboxylase, EC 6.4.1.2
   Acetyl-CoA + ATP + Bicarbonate → ADP + H+ + Malonyl CoA + Phosphate  (cytosol)
   Genes: k141_67_7 or k141_67_8 or (k141_67_7 and k141_67_8)
   Rhea 11308, 11309; KEGG R00742; MetaNetX MNXR95219

11. Malonyl-CoA-ACP transacylase, EC 2.3.1.-, 2.3.1.0, 2.3.1.39, 2.3.1.85, 2.3.1.86
   Acyl carrier protein + Malonyl CoA ⇌ CoA + Malonyl-[acyl-carrier protein]  (cytosol)
   Genes: k141_67_9
   KEGG R01626; MetaNetX MNXR101421

12. 3-cis-2-trans-enoyl-CoA isomerase, EC 5.3.3.8
   Tetradecenoyl-CoA (n-C14:1CoA) ⇌ Trans-Tetradec-2-enoyl-CoA  (cytosol)
   Genes: k141_70_70
   MetaNetX MNXR96940

13. 3-hydroxyacyl-CoA dehydratase (3-hydroxytetradecanoyl-CoA), EC 4.2.1.17, 4.2.1.74
   (S)-3-Hydroxytetradecanoyl-CoA ⇌ H2O + Trans-Tetradec-2-enoyl-CoA  (cytosol)
   Genes: k141_70_70
   Rhea 31171, 31172; KEGG R04740; MetaNetX MNXR97891

14. 3-cis-2-trans-enoyl-CoA isomerase, EC 5.3.3.8
   Hexadecenoyl-CoA (n-C16:1CoA) ⇌ Trans-Hexadec-2-enoyl-CoA  (cytosol)
   Genes: k141_70_70
   MetaNetX MNXR96941

15. 3-hydroxyacyl-CoA dehydratase (3-hydroxyhexadecanoyl-CoA), EC 4.2.1.17, 4.2.1.74
   (S)-3-Hydroxyhexadecanoyl-CoA ⇌ H2O + Trans-Hexadec-2-enoyl-CoA  (cytosol)
   Genes: k141_70_70
   Rhea 31163, 31164; KEGG R04738; MetaNetX MNXR97892

16. 3-cis-2-trans-enoyl-CoA isomerase, EC 5.3.3.8
   Octadecenoyl-CoA (n-C18:1CoA) ⇌ Trans-Octadec-2-enoyl-CoA  (cytosol)
   Genes: k141_70_70
   MetaNetX MNXR96942

17. 3-hydroxyacyl-CoA dehydratase (3-hydroxyoctadecanoyl-CoA), EC 4.2.1.134, 4.2.1.17
   (S)-3-Hydroxyoctadecanoyl-CoA ⇌ H2O + Trans-Octadec-2-enoyl-CoA  (cytosol)
   Genes: k141_70_70
   MetaNetX MNXR97893

18. 3-hydroxyacyl-CoA dehydrogenase (3-hydroxyacyl-CoA dehydrogenase (3-oxovaleryl-CoA))
   3-Ocopentanoyl-CoA + H+ + NADH ⇌ 3-Hydroxypentoyl-CoA + NAD+  (cytosol)
   Genes: k141_70_70
   MetaNetX MNXR100745

19. 3-hydroxyacyl-CoA dehydratase (3-hydroxypentanoyl-CoA)
   3-Hydroxypentoyl-CoA ⇌ H2O + Pent-2-enoyl-CoA  (cytosol)
   Genes: k141_70_70
   MetaNetX MNXR105198

20. 3-hydroxyacyl-CoA dehydratase (3-hydroxybutanoyl-CoA), EC 4.2.1.150, 4.2.1.17, 4.2.1.55
   (S)-3-Hydroxybutanoyl-CoA ⇌ Crotonoyl-CoA + H2O  (cytosol)
   Genes: k141_70_70
   Rhea 26558, 26559; KEGG R03026; MetaNetX MNXR97883

21. 3-hydroxyacyl-CoA dehydratase (3-hydroxyhexanoyl-CoA), EC 4.2.1.17, 4.2.1.74
   (S)-3-Hydroxyhexanoyl-CoA ⇌ H2O + Trans-Hex-2-enoyl-CoA  (cytosol)
   Genes: k141_70_70
   Rhea 30547, 30548; KEGG R04749; MetaNetX MNXR97886

22. 3-hydroxyacyl-CoA dehydratase (3-hydroxydodecanoyl-CoA), EC 4.2.1.17, 4.2.1.74
   (S)-3-Hydroxydodecanoyl-CoA ⇌ Trans-Dodec-2-enoyl-CoA + H2O  (cytosol)
   Genes: k141_70_70
   Rhea 31075, 31076; KEGG R04170; MetaNetX MNXR97890

23. 3-hydroxyacyl-CoA dehydrogenase (acetoacetyl-CoA), EC 1.1.1.35
   Acetoacetyl-CoA + H+ + NADH ⇌ (S)-3-Hydroxybutanoyl-CoA + NAD+  (cytosol)
   Genes: k141_70_70
   Rhea 30799, 30800; KEGG R01975; MetaNetX MNXR100541

24. 3-hydroxyacyl-CoA dehydrogenase (acetoacetyl-CoA), EC 1.1.1.35
   (S)-3-Hydroxybutanoyl-CoA + NAD+ → Acetoacetyl-CoA + H+ + NADH  (cytosol)
   Genes: k141_70_70
   Rhea 30799, 30800; KEGG R01975; MetaNetX MNXR100541

25. 3-hydroxyacyl-CoA dehydrogenase (3-oxohexanoyl-CoA), EC 1.1.1.211, 1.1.1.35
   3-Oxohexanoyl-CoA + H+ + NADH ⇌ (S)-3-Hydroxyhexanoyl-CoA + NAD+  (cytosol)
   Genes: k141_70_70
   Rhea 31143, 31144; KEGG R04748; MetaNetX MNXR100543

26. 3-hydroxyacyl-CoA dehydrogenase (3-oxohexanoyl-CoA), EC 1.1.1.211, 1.1.1.35
   (S)-3-Hydroxyhexanoyl-CoA + NAD+ → 3-Oxohexanoyl-CoA + H+ + NADH  (cytosol)
   Genes: k141_70_70
   Rhea 31143, 31144; KEGG R04748; MetaNetX MNXR100543

27. 3-hydroxyacyl-CoA dehydrogenase (3-oxododecanoyl-CoA), EC 1.1.1.211, 1.1.1.35
   3-Oxododecanoyl-CoA + H+ + NADH ⇌ (S)-3-Hydroxydodecanoyl-CoA + NAD+  (cytosol)
   Genes: k141_70_70
   Rhea 31179, 31180; KEGG R04741; MetaNetX MNXR100546

28. 3-hydroxyacyl-CoA dehydrogenase (3-oxododecanoyl-CoA), EC 1.1.1.211, 1.1.1.35
   (S)-3-Hydroxydodecanoyl-CoA + NAD+ → 3-Oxododecanoyl-CoA + H+ + NADH  (cytosol)
   Genes: k141_70_70
   Rhea 31179, 31180; KEGG R04741; MetaNetX MNXR100546

29. 3-hydroxyacyl-CoA dehydrogenase (3-oxotetradecanoyl-CoA), EC 1.1.1.211, 1.1.1.35
   3-Oxotetradecanoyl-CoA + H+ + NADH ⇌ (S)-3-Hydroxytetradecanoyl-CoA + NAD+  (cytosol)
   Genes: k141_70_70
   Rhea 31167, 31168; KEGG R04739; MetaNetX MNXR100547

30. 3-hydroxyacyl-CoA dehydrogenase (3-oxotetradecanoyl-CoA), EC 1.1.1.211, 1.1.1.35
   (S)-3-Hydroxytetradecanoyl-CoA + NAD+ → 3-Oxotetradecanoyl-CoA + H+ + NADH  (cytosol)
   Genes: k141_70_70
   Rhea 31167, 31168; KEGG R04739; MetaNetX MNXR100547

31. 3-hydroxyacyl-CoA dehydrogenase (3-oxohexadecanoyl-CoA), EC 1.1.1.211, 1.1.1.35
   3-Oxohexadecanoyl-CoA + H+ + NADH ⇌ (S)-3-Hydroxyhexadecanoyl-CoA + NAD+  (cytosol)
   Genes: k141_70_70
   Rhea 31159, 31160; KEGG R04737; MetaNetX MNXR100548

32. 3-hydroxyacyl-CoA dehydrogenase (3-oxohexadecanoyl-CoA), EC 1.1.1.211, 1.1.1.35
   (S)-3-Hydroxyhexadecanoyl-CoA + NAD+ → 3-Oxohexadecanoyl-CoA + H+ + NADH  (cytosol)
   Genes: k141_70_70
   Rhea 31159, 31160; KEGG R04737; MetaNetX MNXR100548

33. 3-hydroxyacyl-CoA dehydrogenase (3-oxooctadecanoyl-CoA), peroxisomal, EC 1.1.1.35
   3-Oxooctadecanoyl-CoA + H+ + NADH ⇌ (S)-3-Hydroxyoctadecanoyl-CoA + NAD+  (cytosol)
   Genes: k141_70_70
   MetaNetX MNXR100549

34. 3-hydroxyacyl-CoA dehydrogenase (3-oxooctadecanoyl-CoA), EC 1.1.1.35
   (S)-3-Hydroxyoctadecanoyl-CoA + NAD+ → 3-Oxooctadecanoyl-CoA + H+ + NADH  (cytosol)
   Genes: k141_70_70
   MetaNetX MNXR100549

Subsystem: Membrane Lipid Metabolism